A KEGG organism pathway
Organism: Sinorhizobium meliloti AK83 (Prokaryotes > Bacteria > Alphaproteobacteria > Sinorhizobium)
Genes are placed on KEGG's reference pathway by orthology. The organism may not use every step.

Reaction sequence 1 (genes listed for only part of it)
Step 1: D-Erythrose 4-phosphate <=> 4-Phospho-D-erythronate. Reaction R01825. No gene is listed for this step.
Step 2: 4-Phospho-D-erythronate <=> 2-Oxo-3-hydroxy-4-phosphobutanoate. Reaction R04210. No gene is listed for this step.
Step 3: 2-Oxo-3-hydroxy-4-phosphobutanoate <=> O-Phospho-4-hydroxy-L-threonine. O-Phospho-4-hydroxy-L-threonine + 2-Oxoglutarate <=> 2-Oxo-3-hydroxy-4-phosphobutanoate + L-Glutamate (R05085, EC 2.6.1.52). Catalysed by phosphoserine aminotransferase: Sinme_2786.
Step 4: O-Phospho-4-hydroxy-L-threonine => 2-Amino-3-oxo-4-phosphonooxybutyrate. O-Phospho-4-hydroxy-L-threonine + NAD+ <=> 2-Amino-3-oxo-4-phosphonooxybutyrate + NADH + H+ (R05681, EC 1.1.1.262). Catalysed by 4-hydroxythreonine-4-phosphate dehydrogenase: Sinme_0947, Sinme_4271.
Step 5: 2-Amino-3-oxo-4-phosphonooxybutyrate => 3-Amino-2-oxopropyl phosphate. 2-Amino-3-oxo-4-phosphonooxybutyrate <=> 3-Amino-2-oxopropyl phosphate + CO2 (R07406, EC 1.1.1.262). Catalysed by 4-hydroxythreonine-4-phosphate dehydrogenase: Sinme_0947, Sinme_4271.
Step 6: 3-Amino-2-oxopropyl phosphate => Pyridoxine phosphate. 3-Amino-2-oxopropyl phosphate + 1-Deoxy-D-xylulose 5-phosphate <=> Pyridoxine phosphate + Orthophosphate + 2 H2O (R05838, EC 2.6.99.2). Catalysed by pyridoxine 5-phosphate synthase: Sinme_2063.
Step 7: Pyridoxine phosphate => Pyridoxal phosphate. Pyridoxine phosphate + Oxygen <=> Hydrogen peroxide + Pyridoxal phosphate (R00278, EC 1.4.3.5). Catalysed by pyridoxamine 5'-phosphate oxidase: Sinme_0602.

Further reactions
O-Phospho-4-hydroxy-L-threonine => 4-Hydroxy-L-threonine. O-Phospho-4-hydroxy-L-threonine + H2O <=> 4-Hydroxy-L-threonine + Orthophosphate (R05086, EC 4.2.3.1). Catalysed by threonine synthase: Sinme_0629.
Pyridoxine <=> Pyridoxal. Pyridoxine + NADP+ <=> Pyridoxal + NADPH + H+ (R01708, EC 1.1.1.65). Catalysed by pyridoxine 4-dehydrogenase: Sinme_5856.
Pyridoxal => Pyridoxal phosphate. ATP + Pyridoxal <=> ADP + Pyridoxal phosphate (R00174, EC 2.7.1.35). Catalysed by pyridoxine kinase: Sinme_3310, Sinme_6504.
Pyridoxine <=> Pyridoxal. Pyridoxine + Oxygen <=> Pyridoxal + Hydrogen peroxide (R01711, EC 1.4.3.5). Catalysed by pyridoxamine 5'-phosphate oxidase: Sinme_0602.
Pyridoxine => Pyridoxine phosphate. ATP + Pyridoxine <=> ADP + Pyridoxine phosphate (R01909, EC 2.7.1.35). Catalysed by pyridoxine kinase: Sinme_3310, Sinme_6504.
Pyridoxamine phosphate => Pyridoxal phosphate. Pyridoxamine phosphate + H2O + Oxygen <=> Pyridoxal phosphate + Ammonia + Hydrogen peroxide (R00277, EC 1.4.3.5). Catalysed by pyridoxamine 5'-phosphate oxidase: Sinme_0602.
Pyridoxamine <=> Pyridoxal. Pyridoxamine + H2O + Oxygen <=> Pyridoxal + Ammonia + Hydrogen peroxide (R01710, EC 1.4.3.5). Catalysed by pyridoxamine 5'-phosphate oxidase: Sinme_0602.
Pyridoxamine => Pyridoxamine phosphate. ATP + Pyridoxamine <=> ADP + Pyridoxamine phosphate (R02493, EC 2.7.1.35). Catalysed by pyridoxine kinase: Sinme_3310, Sinme_6504.

Name of this pathway: Vitamin B6 metabolism - Sinorhizobium meliloti AK83
KEGG pathway smk00750
Class: Metabolism > Metabolism of cofactors and vitamins
